A KEGG organism pathway
Organism: Bradyrhizobium sp. I71 (Prokaryotes > Bacteria > Alphaproteobacteria > Bradyrhizobium)
Genes are placed on KEGG's reference pathway by orthology. The organism may not use every step.
Only part of this genome's gene assignments is listed here.

Reactions
* L-Alanine <=> D-Alanine (R00401, EC 5.1.1.1). Catalysed by alanine racemase: alr (FJV43_33335).
* D-Glutamine => D-Glutamate. D-Glutamine + H2O <=> D-Glutamate + Ammonia (R01579, EC 3.5.1.2). Catalysed by glutaminase: glsA (FJV43_32765), glsA (FJV43_36860); phosphoribosylformylglycinamidine synthase subunit PurQ / glutaminase: purQ (FJV43_04685).
* LL-2,6-Diaminoheptanedioate <=> meso-2,6-Diaminoheptanedioate (R02735, EC 5.1.1.7). Catalysed by diaminopimelate epimerase: FJV43_17610.
* meso-2,6-Diaminoheptanedioate => L-Lysine. meso-2,6-Diaminoheptanedioate <=> L-Lysine + CO2 (R00451, EC 4.1.1.20). Catalysed by diaminopimelate decarboxylase: lysA (FJV43_21345).

This pathway is D-Amino acid metabolism - Bradyrhizobium sp. I71.
KEGG pathway brai00470
Class: Metabolism > Metabolism of other amino acids
